Propanoate metabolism - Helicobacter pylori Shi470
KEGG pathway hps00640
Organism: Helicobacter pylori Shi470 (Prokaryotes > Bacteria > Campylobacterota > Helicobacter)
Derived from the reference map by orthology, which does not show that the pathway is active here.
Class: Metabolism > Carbohydrate metabolism

[Reactions]
(Z)-But-2-ene-1,2,3-tricarboxylate <=> (2S,3R)-3-Hydroxybutane-1,2,3-tricarboxylate. (2S,3R)-3-Hydroxybutane-1,2,3-tricarboxylate <=> (Z)-But-2-ene-1,2,3-tricarboxylate + H2O (R04425, EC 4.2.1.99). Catalysed by aconitate hydratase 2 / 2-methylisocitrate dehydratase: HPSH_02915.
Propanoyl-CoA => 2-Oxobutanoate. 2 Oxidized ferredoxin + 2-Oxobutanoate + CoA <=> 2 Reduced ferredoxin + Propanoyl-CoA + CO2 + 2 H+ (R01199, EC 1.2.7.1). Catalysed by pyruvate ferredoxin oxidoreductase alpha subunit: porA (HPSH_05705); pyruvate ferredoxin oxidoreductase beta subunit: HPSH_05710; pyruvate ferredoxin oxidoreductase delta subunit: porD (HPSH_05700); pyruvate ferredoxin oxidoreductase gamma subunit: HPSH_05695.
Propanoyl phosphate <=> Propanoyl-CoA. Propanoyl-CoA + Orthophosphate <=> Propanoyl phosphate + CoA (R00921, EC 2.3.1.8). Catalysed by phosphate acetyltransferase: HPSH_04765.
Propanoate <=> Propanoyl phosphate. ATP + Propanoate <=> ADP + Propanoyl phosphate (R01353, EC 2.7.2.1). Catalysed by acetate kinase: HPSH_04760.
Acetyl-CoA => Malonyl-CoA. ATP + Acetyl-CoA + HCO3- <=> ADP + Orthophosphate + Malonyl-CoA (R00742, EC 6.4.1.2). Catalysed by acetyl-CoA carboxylase, biotin carboxylase subunit: HPSH_05565; acetyl-CoA carboxylase carboxyl transferase subunit alpha: HPSH_04090; acetyl-CoA carboxylase carboxyl transferase subunit beta: HPSH_05005; acetyl-CoA carboxylase biotin carboxyl carrier protein: HPSH_05560.

[Compounds on the reference map, across all species]
Acetyl-CoA; Succinate; Thiamin diphosphate; Malonyl-CoA; Succinyl-CoA; beta-Alanine; Propanoyl-CoA; 2-Oxobutanoate; Glycerone phosphate; Propanoate; (S)-Lactate; 3-Oxopropanoate; (S)-Lactaldehyde; Propanal; Acrylic acid; Methylglyoxal; Propane-1,2-diol; (S)-Methylmalonyl-CoA; Propynoate; Lactoyl-CoA; Propenoyl-CoA; 3-Hydroxypropanoate; (R)-Methylmalonyl-CoA; Methylmalonate; 2-Methylcitrate; beta-Alanyl-CoA; Propanoyl phosphate; (Z)-But-2-ene-1,2,3-tricarboxylate; (2S,3R)-3-Hydroxybutane-1,2,3-tricarboxylate; Hydroxyacetone; 3-Hydroxypropionyl-CoA; Propane-1-ol; Propionyladenylate; 2-Hydroxybutanoic acid; 3-Oxopropionyl-CoA; (S)-Methylmalonate semialdehyde; Enzyme N6-(lipoyl)lysine; Enzyme N6-(dihydrolipoyl)lysine; 2-(alpha-Hydroxypropyl)thiamine diphosphate; Enzyme N6-(S-propyldihydrolipoyl)lysine; 2-Methyl-trans-aconitate

[Related pathways]
Glycolysis / Gluconeogenesis; Citrate cycle (TCA cycle); Glycine, serine and threonine metabolism; Cysteine and methionine metabolism; Valine, leucine and isoleucine degradation; beta-Alanine metabolism; Pyruvate metabolism; Pantothenate and CoA biosynthesis
